One subsystem of AGORA2 Escherichia coli 99 0814, a genome-scale metabolic model of Escherichia coli 99 0814, version 2.01: 3 reactions and 2 genes.

1. 6, 7-Dihydropteridine Reductase, EC 1.5.1.34
   6,7-dihydrobiopterin + H+ + NADH -> NAD+ + 5,6,7,8-tetrahydrobiopterin  (cytosol)
   Genes: BC51_RS20115
   MetaNetX MNXR97436

2. GTP Cyclohydrolase I, EC 3.5.4.16
   GTP + H2O -> 7,8-dihydroneopterin 3-triphosphate(4-) + Formate + H+  (cytosol)
   Genes: 1005434.3.2912_1.peg
   Rhea 17476; KEGG R00424; MetaNetX MNXR100453

3. NADPH:6, 7-Dihydropteridine Oxidoreductase Ec:1.5.1.34
   6,7-dihydrobiopterin + H+ + NADPH -> NADP+ + 5,6,7,8-tetrahydrobiopterin  (cytosol)
   Genes: BC51_RS20115
   MetaNetX MNXR105334

Genes: BC51_RS20115, 1005434.3.2912_1.peg

Subsystem: Tetrahydrobiopterin metabolism